Tyrosine metabolism in an organism or community that the file does not name
Subsystem of cleanWorkspace (franciscozorrilla/Chalmers-iGEM2018), a genome-scale metabolic model of an organism or community that the file does not name. It holds 15 reactions.

- phenylalanine => CO2 + phenethylamine in the system. HMR_4681 (EC 4.1.1.28), no gene assigned.
- H2O + oxygen + phenethylamine => H2O2 + ammonium + phenylacetaldehyde in the system. HMR_4682 (EC 1.4.3.4, 1.4.3.21), no gene assigned.
- H2O + NAD+ + phenylacetaldehyde => H+ + NADH + phenylacetate in the system. HMR_4683 (EC 1.2.1.39, 1.2.1.5), no gene assigned.
- H+ + NADPH + phenylacetate <=> H2O + NADP+ + phenylacetaldehyde in the system. HMR_4686 (EC 1.2.1.5), no gene assigned.
- dopamine + PAPS => dopamine-3-O-sulfate + PAP in the system. HMR_7689 (EC 2.8.2.1), no gene assigned.
- noradrenaline + PAPS => norepinephrine sulfate + PAP in the system. HMR_8094 (EC 2.8.2.-), no gene assigned.
- H2O + methylamine + oxygen => formaldehyde + H2O2 + ammonium in the system. HMR_8529 (EC 1.4.3.6, 1.4.3.21, 1.4.3.22), no gene assigned.
- formaldehyde + GSH <=> hydroxymethylglutathione in the system. HMR_3935 (EC 4.4.1.22), no gene assigned.
- formaldehyde + GSH + NAD+ => formylglutathione + H+ + NADH in the system. HMR_8530 (EC 1.1.1.1), no gene assigned.
- 2 2-carboxy-2,3-dihydro-5,6-dihydroxyindole + oxygen => 2 H2O + 2 L-dopachrome in the system. HMR_8533 (EC 1.14.18.1), no gene assigned.
- PAPS + triiodothyronine => 3,5,3-triiodothyronine-4-sulfate + PAP in the system. HMR_8534 (EC 2.8.2.1), no gene assigned.
- PAPS + tyramine => PAP + tyramine-O-sulfate in the system. HMR_8535 (EC 2.8.2.1), no gene assigned.
- 2 H+ + H2O2 + 2 iodide => 2 H2O + iodine in the system. HMR_6988 (EC 1.11.1.8), no gene assigned.
- 3-iodo-L-tyrosine + iodine => 3,5-diiodo-L-tyrosine + H+ + iodide in the system. HMR_8543 (EC 1.11.1.8), no gene assigned.
- iodine + tyrosine => 3-iodo-L-tyrosine + H+ + iodide in the system. HMR_8544 (EC 1.11.1.8), no gene assigned.